Pathway: Metabolic pathways - Puccinia striiformis f. sp. tritici (wheat yellow rust fungus) (part 8 of 8)
KEGG pathway pstr01100
Organism: Puccinia striiformis f. sp. tritici (wheat yellow rust fungus) (Eukaryotes > Fungi > Basidiomycetes > Pucciniomycetes)
The steps and any description are KEGG's general ones. This genome's genes are matched to them by orthology.

Further reactions:
- D-Xylose <=> D-Xylonolactone. D-Xylose + NADP+ <=> D-Xylonolactone + NADPH + H+ (R01430, EC 1.1.1.179). Catalysed by D-xylose 1-dehydrogenase (NADP+, D-xylono-1,5-lactone-forming): Pst134EA_007778.
- Deoxycytidine <=> dCMP. dCMP + H2O <=> Deoxycytidine + Orthophosphate (R01664, EC 3.1.3.89). Catalysed by 5'-deoxynucleotidase: Pst134EA_003347, Pst134EA_031355.
- Pyridoxal <=> Pyridoxine. Pyridoxine + NADP+ <=> Pyridoxal + NADPH + H+ (R01708, EC 1.1.1.65). Catalysed by pyridoxine 4-dehydrogenase: Pst134EA_023194, Pst134EA_032136.
- Pyridoxal <=> Pyridoxamine. Pyridoxamine + H2O + Oxygen <=> Pyridoxal + Ammonia + Hydrogen peroxide (R01710, EC 1.4.3.5). Catalysed by pyridoxamine 5'-phosphate oxidase: Pst134EA_022986, Pst134EA_033419.
- Pyridoxal <=> Pyridoxine. Pyridoxine + Oxygen <=> Pyridoxal + Hydrogen peroxide (R01711, EC 1.4.3.5). Catalysed by pyridoxamine 5'-phosphate oxidase: Pst134EA_022986, Pst134EA_033419.
- (R)-S-Lactoylglutathione <=> (R)-Lactate. (R)-S-Lactoylglutathione + H2O <=> Glutathione + (R)-Lactate (R01736, EC 3.1.2.6). Catalysed by hydroxyacylglutathione hydrolase: Pst134EA_005223.
- O-Acetyl-L-homoserine <=> L-Homoserine. Acetyl-CoA + L-Homoserine <=> CoA + O-Acetyl-L-homoserine (R01776, EC 2.3.1.31). Catalysed by homoserine O-acetyltransferase/O-succinyltransferase: Pst134EA_027908.
- D-Glucosamine <=> D-Glucosamine 6-phosphate. ATP + D-Glucosamine <=> ADP + D-Glucosamine 6-phosphate (R01961, EC 2.7.1.1). Catalysed by hexokinase: Pst134EA_021483, Pst134EA_026996.
- O-Acetyl-L-homoserine <=> L-Homocysteine. O-Acetyl-L-homoserine + Thiosulfate + Thioredoxin + H+ <=> L-Homocysteine + Sulfite + Thioredoxin disulfide + Acetate (R02026). Catalysed by cystathionine gamma-synthase: Pst134EA_025439.
- Imidazole-4-acetaldehyde <=> Imidazole-4-acetate. Imidazole-4-acetaldehyde + NAD+ + H2O <=> Imidazole-4-acetate + NADH + H+ (R04065, EC 1.2.1.3). Catalysed by aldehyde dehydrogenase (NAD+): Pst134EA_004723, Pst134EA_004724, Pst134EA_009153, Pst134EA_020715, Pst134EA_026680, Pst134EA_026681; aldehyde dehydrogenase family 7 member A1: Pst134EA_000687.
- Prostaglandin D2 <=> Prostaglandin H2. Prostaglandin H2 <=> Prostaglandin D2 (R02266, EC 5.3.99.2). Catalysed by prostaglandin-H2 D-isomerase / glutathione transferase: Pst134EA_003485, Pst134EA_003486, Pst134EA_003496, Pst134EA_006779.
- Nicotinamide-beta-riboside <=> Nicotinamide. Nicotinamide-beta-riboside + Orthophosphate <=> Nicotinamide + alpha-D-Ribose 1-phosphate (R02294, EC 2.4.2.1). Catalysed by purine-nucleoside phosphorylase: Pst134EA_005228.
- Nicotinamide-beta-riboside <=> Nicotinamide D-ribonucleotide. Nicotinamide D-ribonucleotide + H2O <=> Nicotinamide-beta-riboside + Orthophosphate (R02323, EC 3.1.3.-). Catalysed by pyrimidine and pyridine-specific 5'-nucleotidase: Pst134EA_018946, Pst134EA_032582.
- Nicotinamide D-ribonucleotide <=> NAD+. NAD+ + H2O <=> AMP + Nicotinamide D-ribonucleotide (R00103, EC 3.6.1.22). Catalysed by NAD+ diphosphatase: Pst134EA_007106.
- Nicotinamide D-ribonucleotide <=> NAD+. ATP + Nicotinamide D-ribonucleotide <=> Diphosphate + NAD+ (R00137, EC 2.7.7.1, 2.7.7.18). Catalysed by nicotinamide mononucleotide adenylyltransferase: Pst134EA_009223.
- Nicotinamide-beta-riboside <=> Nicotinamide D-ribonucleotide. ATP + Nicotinamide-beta-riboside <=> ADP + Nicotinamide D-ribonucleotide (R02324, EC 2.7.1.22). Catalysed by nicotinamide/nicotinate riboside kinase: Pst134EA_030585.
- Deoxycytidine <=> Deoxyuridine. Deoxycytidine + H2O <=> Deoxyuridine + Ammonia (R02485, EC 3.5.4.5). Catalysed by cytidine deaminase: Pst134EA_005436.
- Deoxyuridine <=> dUMP. dUMP + H2O <=> Deoxyuridine + Orthophosphate (R02102, EC 3.1.3.89). Catalysed by 5'-deoxynucleotidase: Pst134EA_003347, Pst134EA_031355.
- Deoxyuridine <=> Uracil. Deoxyuridine + Orthophosphate <=> Uracil + 2-Deoxy-D-ribose 1-phosphate (R02484, EC 2.4.2.3, 2.4.2.1). Catalysed by uridine phosphorylase: Pst134EA_014935; purine-nucleoside phosphorylase: Pst134EA_005228.
- (R)-S-Lactoylglutathione <=> Methylglyoxal. (R)-S-Lactoylglutathione <=> Glutathione + Methylglyoxal (R02530, EC 4.4.1.5). Catalysed by lactoylglutathione lyase: Pst134EA_033376.
- N-Trimethyl-2-aminoethylphosphonate <=> CMP-N-trimethyl-2-aminoethylphosphonate. CTP + N-Trimethyl-2-aminoethylphosphonate <=> Diphosphate + CMP-N-trimethyl-2-aminoethylphosphonate (R02590, EC 2.7.7.15). Catalysed by choline-phosphate cytidylyltransferase: Pst134EA_017190.
- beta-D-Fructose 6-phosphate <=> alpha-D-Glucose 6-phosphate. alpha-D-Glucose 6-phosphate <=> beta-D-Fructose 6-phosphate (R02740, EC 5.3.1.9). Catalysed by glucose-6-phosphate isomerase: Pst134EA_024390.
- 3-Oxoacyl-[acyl-carrier protein] <=> (3R)-3-Hydroxyacyl-[acyl-carrier protein]. (3R)-3-Hydroxyacyl-[acyl-carrier protein] + NADP+ <=> 3-Oxoacyl-[acyl-carrier protein] + NADPH + H+ (R02767, EC 1.1.1.100). Catalysed by 3-oxoacyl-[acyl-carrier protein] reductase: Pst134EA_019032.
- XTP <=> Xanthosine 5'-phosphate. XTP + H2O <=> Xanthosine 5'-phosphate + Diphosphate (R02720, EC 3.6.1.66). Catalysed by XTP/dITP diphosphohydrolase: Pst134EA_009087, Pst134EA_031662.
- Pantetheine <=> Pantetheine 4'-phosphate. ATP + Pantetheine <=> ADP + Pantetheine 4'-phosphate (R02971, EC 2.7.1.33). Catalysed by type II pantothenate kinase: Pst134EA_007651, Pst134EA_025942.
- Leukotriene B4 <=> Leukotriene A4. Leukotriene A4 + H2O <=> Leukotriene B4 (R03057, EC 3.3.2.6). Catalysed by leukotriene-A4 hydrolase: Pst134EA_022467.
- O-Acetyl-L-homoserine <=> L-Cystathionine. O-Acetyl-L-homoserine + L-Cysteine <=> L-Cystathionine + Acetate (R03217, EC 2.5.1.48). Catalysed by cystathionine gamma-synthase: Pst134EA_025439.
- 4-Trimethylammoniobutanal <=> 4-Trimethylammoniobutanoate. 4-Trimethylammoniobutanal + NAD+ + H2O <=> 4-Trimethylammoniobutanoate + NADH + H+ (R03283, EC 1.2.1.3). Catalysed by aldehyde dehydrogenase (NAD+): Pst134EA_004723, Pst134EA_004724, Pst134EA_009153, Pst134EA_020715, Pst134EA_026680, Pst134EA_026681; aldehyde dehydrogenase family 7 member A1: Pst134EA_000687.
- N6,N6,N6-Trimethyl-L-lysine <=> (3S)-3-Hydroxy-N6,N6,N6-trimethyl-L-lysine. N6,N6,N6-Trimethyl-L-lysine + 2-Oxoglutarate + Oxygen <=> (3S)-3-Hydroxy-N6,N6,N6-trimethyl-L-lysine + Succinate + CO2 (R03451, EC 1.14.11.8). Catalysed by trimethyllysine dioxygenase: Pst134EA_004753.
- 2-Hydroxyglutarate <=> 2-Oxoglutarate. 2-Hydroxyglutarate + FAD <=> 2-Oxoglutarate + FADH2 (R03534, EC 1.1.99.2). Catalysed by 2-hydroxyglutarate dehydrogenase: Pst134EA_011229.
- Cyanate <=> Carbamate. Cyanate + H+ + HCO3- <=> CO2 + Carbamate (R03546, EC 4.2.1.104). Catalysed by cyanate lyase: Pst134EA_021036.
- Carbamate <=> Carbamoyl phosphate. ATP + Carbamate <=> ADP + Carbamoyl phosphate (R01395, EC 6.3.5.5). Catalysed by carbamoyl-phosphate synthase large subunit: Pst134EA_013398; carbamoyl-phosphate synthase small subunit: Pst134EA_023002, Pst134EA_023010; carbamoyl-phosphate synthase / aspartate carbamoyltransferase: Pst134EA_002821.
- Glutaminyl-tRNA <=> L-Glutamine. ATP + L-Glutamine + tRNA(Gln) <=> AMP + Diphosphate + Glutaminyl-tRNA (R03652, EC 6.1.1.18). Catalysed by glutaminyl-tRNA synthetase: Pst134EA_022567.
- 5,6-Dihydroxyindole <=> Indole-5,6-quinone. 2 5,6-Dihydroxyindole + Oxygen <=> 2 Indole-5,6-quinone + 2 H2O (R04884, EC 1.14.18.1). Catalysed by tyrosinase: Pst134EA_003354, Pst134EA_026778, Pst134EA_026779, Pst134EA_026780, Pst134EA_026810, Pst134EA_027080, Pst134EA_027082, Pst134EA_031680.
- Aminoacetone <=> Methylglyoxal. Aminoacetone + H2O + Oxygen <=> Methylglyoxal + Ammonia + Hydrogen peroxide (R02529, EC 1.4.3.21). Catalysed by primary-amine oxidase: Pst134EA_029212.
- Phylloquinone <=> Phylloquinol. Phylloquinone + NADH + H+ <=> Phylloquinol + NAD+ (R03816, EC 1.6.5.2). Catalysed by NAD(P)H dehydrogenase (quinone): Pst134EA_026719.
- Tryparedoxin <=> Tryparedoxin disulfide. 2'-Deoxyribonucleoside diphosphate + Tryparedoxin disulfide + H2O <=> Ribonucleoside diphosphate + Tryparedoxin (R08363, EC 1.17.4.1). Catalysed by ribonucleoside-diphosphate reductase subunit M1: Pst134EA_003422; ribonucleoside-diphosphate reductase subunit M2: Pst134EA_021012.
- Protein lysine <=> Protein N6-methyl-L-lysine. Protein lysine + S-Adenosyl-L-methionine <=> Protein N6-methyl-L-lysine + S-Adenosyl-L-homocysteine (R03875, EC 2.1.1.359, 2.1.1.360). Catalysed by [histone H3]-lysine79 N-trimethyltransferase: Pst134EA_030521; [histone H3]-lysine36 N-trimethyltransferase: Pst134EA_017587.
- Protein N6-methyl-L-lysine <=> Protein N6,N6-dimethyl-L-lysine. S-Adenosyl-L-methionine + Protein N6-methyl-L-lysine <=> S-Adenosyl-L-homocysteine + Protein N6,N6-dimethyl-L-lysine (R04866, EC 2.1.1.359, 2.1.1.360). Catalysed by [histone H3]-lysine79 N-trimethyltransferase: Pst134EA_030521; [histone H3]-lysine36 N-trimethyltransferase: Pst134EA_017587.
- Protein N6,N6-dimethyl-L-lysine <=> Protein N6,N6,N6-trimethyl-L-lysine. S-Adenosyl-L-methionine + Protein N6,N6-dimethyl-L-lysine <=> S-Adenosyl-L-homocysteine + Protein N6,N6,N6-trimethyl-L-lysine (R04867, EC 2.1.1.359, 2.1.1.360). Catalysed by [histone H3]-lysine79 N-trimethyltransferase: Pst134EA_030521; [histone H3]-lysine36 N-trimethyltransferase: Pst134EA_017587.
- Glutaminyl-tRNA <=> L-Glutamyl-tRNA(Gln). Glutaminyl-tRNA + L-Glutamate + Orthophosphate + ADP <=> L-Glutamyl-tRNA(Gln) + L-Glutamine + ATP + H2O (R03905, EC 6.3.5.7). Catalysed by aspartyl-tRNA(Asn)/glutamyl-tRNA(Gln) amidotransferase subunit A: Pst134EA_033264; aspartyl-tRNA(Asn)/glutamyl-tRNA(Gln) amidotransferase subunit B: Pst134EA_019096.
- 3-Hydroxyisovaleryl-CoA <=> 3-Methylcrotonyl-CoA. 3-Hydroxyisovaleryl-CoA <=> 3-Methylcrotonyl-CoA + H2O (R04137, EC 4.2.1.17). Catalysed by enoyl-CoA hydratase: Pst134EA_000306, Pst134EA_013734.
- Globoside <=> alpha-D-Galactosyl-(1->4)-beta-D-galactosyl-(1->4)-beta-D-glucosyl-(1<->1)-ceramide. alpha-D-Galactosyl-(1->4)-beta-D-galactosyl-(1->4)-beta-D-glucosyl-(1<->1)-ceramide + N-Acetyl-D-galactosamine <=> Globoside + H2O (R04184, EC 3.2.1.52). Catalysed by hexosaminidase: Pst134EA_011485.
- alpha-D-Galactosyl-(1->4)-beta-D-galactosyl-(1->4)-beta-D-glucosyl-(1<->1)-ceramide <=> Lactosylceramide. alpha-D-Galactosyl-(1->4)-beta-D-galactosyl-(1->4)-beta-D-glucosyl-(1<->1)-ceramide + H2O <=> D-Galactose + Lactosylceramide (R03618, EC 3.2.1.22). Catalysed by alpha-galactosidase: Pst134EA_007790, Pst134EA_009264, Pst134EA_017873, Pst134EA_017874, Pst134EA_019676, Pst134EA_019691, Pst134EA_019693.
- (2S,3S)-3-Hydroxy-2-methylbutanoyl-CoA <=> 2-Methylacetoacetyl-CoA. (2S,3S)-3-Hydroxy-2-methylbutanoyl-CoA + NAD+ <=> 2-Methylacetoacetyl-CoA + NADH + H+ (R04203, EC 1.1.1.35). Catalysed by 3-hydroxyacyl-CoA dehydrogenase: Pst134EA_021016.
- (2S,3S)-3-Hydroxy-2-methylbutanoyl-CoA <=> 2-Methylbut-2-enoyl-CoA. (2S,3S)-3-Hydroxy-2-methylbutanoyl-CoA <=> 2-Methylbut-2-enoyl-CoA + H2O (R04204, EC 4.2.1.17). Catalysed by enoyl-CoA hydratase: Pst134EA_000306, Pst134EA_013734.
- 2-Methylbut-2-enoyl-CoA <=> (S)-2-Methylbutanoyl-CoA. (S)-2-Methylbutanoyl-CoA + Acceptor <=> 2-Methylbut-2-enoyl-CoA + Reduced acceptor (R03172, EC 1.3.8.5, 1.3.8.7). Catalysed by acyl-CoA dehydrogenase: Pst134EA_013500, Pst134EA_026643; short-chain 2-methylacyl-CoA dehydrogenase: Pst134EA_018958.
- 2-Aminoethylphosphonate <=> CMP-2-aminoethylphosphonate. CTP + 2-Aminoethylphosphonate <=> Diphosphate + CMP-2-aminoethylphosphonate (R04247, EC 2.7.7.14). Catalysed by ethanolamine-phosphate cytidylyltransferase: Pst134EA_027723.
- CMP-2-aminoethylphosphonate <=> Diacylglyceryl-2-aminoethylphosphonate. CMP-2-aminoethylphosphonate + 1,2-Diacyl-sn-glycerol <=> CMP + Diacylglyceryl-2-aminoethylphosphonate (R04920, EC 2.7.8.1). Catalysed by ethanolaminephosphotransferase: Pst134EA_007823, Pst134EA_015647, Pst134EA_031251.
- O-1-Alk-1-enyl-2-acyl-sn-glycero-3-phosphoethanolamine <=> 1-Alkenyl-2-acylglycerol. O-1-Alk-1-enyl-2-acyl-sn-glycero-3-phosphoethanolamine + CMP <=> 1-Alkenyl-2-acylglycerol + CDP-ethanolamine (R07384, EC 2.7.8.1). Catalysed by ethanolaminephosphotransferase: Pst134EA_007823, Pst134EA_015647, Pst134EA_031251.
- O-1-Alk-1-enyl-2-acyl-sn-glycero-3-phosphoethanolamine <=> 2-Acyl-1-(1-alkenyl)-sn-glycero-3-phosphate. O-1-Alk-1-enyl-2-acyl-sn-glycero-3-phosphoethanolamine + H2O <=> 2-Acyl-1-(1-alkenyl)-sn-glycero-3-phosphate + Ethanolamine (R07385, EC 3.1.4.4). Catalysed by phospholipase D1/2: Pst134EA_007257, Pst134EA_011283.
- N-Acetyl-D-galactosaminyl-(N-acetylneuraminyl)-D-galactosyl-D-glucosylceramide <=> GM3. N-Acetyl-D-galactosaminyl-(N-acetylneuraminyl)-D-galactosyl-D-glucosylceramide + H2O <=> GM3 + N-Acetyl-D-galactosamine (R04586, EC 3.2.1.52). Catalysed by hexosaminidase: Pst134EA_011485.
- 5-Hydroxyindoleacetaldehyde <=> 5-Hydroxyindoleacetate. 5-Hydroxyindoleacetaldehyde + NAD+ + H2O <=> 5-Hydroxyindoleacetate + H+ + NADH (R04903, EC 1.2.1.3). Catalysed by aldehyde dehydrogenase (NAD+): Pst134EA_004723, Pst134EA_004724, Pst134EA_009153, Pst134EA_020715, Pst134EA_026680, Pst134EA_026681; aldehyde dehydrogenase family 7 member A1: Pst134EA_000687.
- Se-Methyl-L-selenocysteine <=> Methaneselenol. Se-Methyl-L-selenocysteine + H2O <=> Pyruvate + Ammonia + Methaneselenol (R09366, EC 4.4.1.1). Catalysed by cystathionine gamma-lyase: Pst134EA_028986.
- L-Selenocysteine <=> L-Selenocystathionine. O-Phosphorylhomoserine + L-Selenocysteine <=> L-Selenocystathionine + Orthophosphate (R04944, EC 2.5.1.48). Catalysed by cystathionine gamma-synthase: Pst134EA_025439.
- Selenohomocysteine <=> L-Selenomethionine. Selenohomocysteine + 5-Methyltetrahydropteroyltri-L-glutamate <=> L-Selenomethionine + Tetrahydropteroyltri-L-glutamate (R09365, EC 2.1.1.14). Catalysed by 5-methyltetrahydropteroyltriglutamate--homocysteine methyltransferase: Pst134EA_019054.
- L-Selenomethionine <=> Methaneselenol. L-Selenomethionine + H2O <=> Methaneselenol + Ammonia + 2-Oxobutanoate (R04770, EC 4.4.1.1). Catalysed by cystathionine gamma-lyase: Pst134EA_028986.
- L-Selenomethionine <=> Selenomethionyl-tRNA(Met). ATP + L-Selenomethionine + tRNA(Met) <=> AMP + Diphosphate + Selenomethionyl-tRNA(Met) (R04773, EC 6.1.1.10). Catalysed by methionyl-tRNA synthetase: Pst134EA_013918, Pst134EA_026770.
- L-Selenocysteine <=> L-Selenocystathionine. O-Succinyl-L-homoserine + L-Selenocysteine <=> L-Selenocystathionine + Succinate (R04946, EC 2.5.1.48). Catalysed by cystathionine gamma-synthase: Pst134EA_025439.
- GA2 <=> Lactosylceramide. GA2 + H2O <=> Lactosylceramide + N-Acetyl-D-galactosamine (R03492, EC 3.2.1.52). Catalysed by hexosaminidase: Pst134EA_011485.
- trans-3-Chloroacrylic acid <=> trans-3-Chloroallyl aldehyde. trans-3-Chloroallyl aldehyde + H2O <=> trans-3-Chloroacrylic acid + 2 H+ (R05237, EC 1.2.1.3). Catalysed by aldehyde dehydrogenase (NAD+): Pst134EA_004723, Pst134EA_004724, Pst134EA_009153, Pst134EA_020715, Pst134EA_026680, Pst134EA_026681.
- trans-3-Chloroallyl aldehyde <=> trans-3-Chloro-2-propene-1-ol. trans-3-Chloro-2-propene-1-ol + NAD+ <=> trans-3-Chloroallyl aldehyde + NADH + H+ (R05233, EC 1.1.1.1). Catalysed by S-(hydroxymethyl)glutathione dehydrogenase / alcohol dehydrogenase: Pst134EA_028170.
- cis-3-Chloroacrylic acid <=> cis-3-Chloroallyl aldehyde. cis-3-Chloroallyl aldehyde + H2O <=> cis-3-Chloroacrylic acid + 2 H+ (R05238, EC 1.2.1.3). Catalysed by aldehyde dehydrogenase (NAD+): Pst134EA_004723, Pst134EA_004724, Pst134EA_009153, Pst134EA_020715, Pst134EA_026680, Pst134EA_026681.
- cis-3-Chloroallyl aldehyde <=> cis-3-Chloro-2-propene-1-ol. cis-3-Chloro-2-propene-1-ol + NAD+ <=> cis-3-Chloroallyl aldehyde + NADH + H+ (R05234, EC 1.1.1.1). Catalysed by S-(hydroxymethyl)glutathione dehydrogenase / alcohol dehydrogenase: Pst134EA_028170.
- Chloroacetic acid <=> Chloroacetaldehyde. Chloroacetaldehyde + NAD+ + H2O <=> Chloroacetic acid + NADH + H+ (R05286, EC 1.2.1.3). Catalysed by aldehyde dehydrogenase (NAD+): Pst134EA_004723, Pst134EA_004724, Pst134EA_009153, Pst134EA_020715, Pst134EA_026680, Pst134EA_026681.
- L-Allothreonine <=> Glycine. L-Allothreonine <=> Glycine + Acetaldehyde (R06171, EC 4.1.2.48). Catalysed by threonine aldolase: Pst134EA_011244.
- D-Arabitol <=> D-Xylulose. D-Arabitol + NADP+ <=> D-Xylulose + NADPH + H+ (R07143, EC 1.1.1.287). Catalysed by D-arabinitol dehydrogenase (NADP+): Pst134EA_016005.
- D-Arabitol <=> D-Ribulose. D-Arabitol + NADP+ <=> D-Ribulose + NADPH + H+ (R07144, EC 1.1.1.287). Catalysed by D-arabinitol dehydrogenase (NADP+): Pst134EA_016005.
- (R)-Lipoate <=> Lipoyl-AMP. ATP + (R)-Lipoate <=> Diphosphate + Lipoyl-AMP (R07770, EC 6.3.1.20). Catalysed by lipoate---protein ligase: Pst134EA_019167, Pst134EA_019172, Pst134EA_031526.
- Phosphatidylinositol-3,4,5-trisphosphate <=> 1-Phosphatidyl-1D-myo-inositol 3,4-bisphosphate. Phosphatidylinositol-3,4,5-trisphosphate + H2O <=> 1-Phosphatidyl-1D-myo-inositol 3,4-bisphosphate + Orthophosphate (R09827, EC 3.1.3.36). Catalysed by inositol polyphosphate 5-phosphatase INPP5B/F: Pst134EA_022824; synaptojanin: Pst134EA_030342.
- Leukotriene C4 <=> Leukotriene D4. Leukotriene C4 + H2O <=> Leukotriene D4 + L-Glutamate (R09875, EC 3.4.19.14). Catalysed by gamma-glutamyltranspeptidase / glutathione hydrolase / leukotriene-C4 hydrolase: Pst134EA_004621, Pst134EA_004622, Pst134EA_032537, Pst134EA_032538.
- Linamarin <=> Acetone cyanohydrin. Linamarin + H2O <=> Acetone cyanohydrin + beta-D-Glucose (R10040, EC 3.2.1.21). Catalysed by beta-glucosidase: Pst134EA_001116, Pst134EA_001117.
- Very-long-chain (3R)-3-hydroxyacyl-CoA <=> Very-long-chain 3-oxoacyl-CoA. Very-long-chain (3R)-3-hydroxyacyl-CoA + NADP+ <=> Very-long-chain 3-oxoacyl-CoA + NADPH + H+ (R10826, EC 1.1.1.330). Catalysed by 17beta-estradiol 17-dehydrogenase / very-long-chain 3-oxoacyl-CoA reductase: Pst134EA_007348.
- Very-long-chain (3R)-3-hydroxyacyl-CoA <=> Very-long-chain trans-2,3-dehydroacyl-CoA. Very-long-chain (3R)-3-hydroxyacyl-CoA <=> Very-long-chain trans-2,3-dehydroacyl-CoA + H2O (R10827, EC 4.2.1.134). Catalysed by very-long-chain (3R)-3-hydroxyacyl-CoA dehydratase: Pst134EA_017459.
- L-Allothreonine <=> L-2-Amino-3-oxobutanoic acid. L-Allothreonine + NADP+ <=> L-2-Amino-3-oxobutanoic acid + NADPH + H+ (R10851, EC 1.1.1.381). Catalysed by 3-hydroxy acid dehydrogenase / malonic semialdehyde reductase: Pst134EA_019049.
- 1-Phosphatidyl-1D-myo-inositol 3,5-bisphosphate <=> 1-Phosphatidyl-1D-myo-inositol 5-phosphate. 1-Phosphatidyl-1D-myo-inositol 3,5-bisphosphate + H2O <=> 1-Phosphatidyl-1D-myo-inositol 5-phosphate + Orthophosphate (R10928, EC 3.1.3.95). Catalysed by myotubularin-related protein 6/7/8: Pst134EA_027148.
- (S)-2-Aminobutanoate <=> 2-Oxobutanoate. (S)-2-Aminobutanoate + 2-Oxoglutarate <=> 2-Oxobutanoate + L-Glutamate (R10991, EC 2.6.1.42). Catalysed by branched-chain amino acid aminotransferase: Pst134EA_011074, Pst134EA_011378.
- (S)-2-Aminobutanoate <=> gamma-L-Glutamyl-L-2-aminobutyrate. ATP + L-Glutamate + (S)-2-Aminobutanoate <=> ADP + Orthophosphate + gamma-L-Glutamyl-L-2-aminobutyrate (R10993, EC 6.3.2.2). Catalysed by glutamate---cysteine ligase catalytic subunit: Pst134EA_023232.
- gamma-L-Glutamyl-L-2-aminobutyrate <=> Ophthalmate. ATP + gamma-L-Glutamyl-L-2-aminobutyrate + Glycine <=> ADP + Orthophosphate + Ophthalmate (R10994, EC 6.3.2.3). Catalysed by glutathione synthase: Pst134EA_015778.
- (R)-Lipoate <=> Enzyme N6-(lipoyl)lysine. ATP + (R)-Lipoate + [Lipoyl-carrier protein]-L-lysine <=> Protein N6-(lipoyl)lysine + AMP + Diphosphate (R11143, EC 6.3.1.20). Catalysed by lipoate---protein ligase: Pst134EA_019167, Pst134EA_019172, Pst134EA_031526.
- 1-Phosphatidyl-1D-myo-inositol 3,5-bisphosphate <=> 1-Phosphatidyl-1D-myo-inositol 3-phosphate. 1-Phosphatidyl-1D-myo-inositol 3,5-bisphosphate + H2O <=> 1-Phosphatidyl-1D-myo-inositol 3-phosphate + Orthophosphate (R12124, EC 3.1.3.-). Catalysed by phosphatidylinositol 3,5-bisphosphate 5-phosphatase: Pst134EA_011318.
- (R)-Lipoate <=> Lipoylprotein. ATP + (R)-Lipoate + Glycine cleavage system H <=> Lipoylprotein + AMP + Diphosphate (R12433, EC 6.3.1.20). Catalysed by lipoate---protein ligase: Pst134EA_019167, Pst134EA_019172, Pst134EA_031526.
- Dihydrolipoate <=> Dihydrolipoyl-AMP. ATP + Dihydrolipoate <=> Dihydrolipoyl-AMP + Diphosphate (R12434). Catalysed by lipoate---protein ligase: Pst134EA_019167, Pst134EA_019172, Pst134EA_031526.
- C22972 <=> C22966 + Hexadecanoic acid. C22972 + H2O <=> C22966 + Hexadecanoic acid (R12687, EC 3.-.-.-). Catalysed by GPI inositol-deacylase: Pst134EA_007101.
- Daidzin <=> Daidzein. Daidzin + H2O <=> Daidzein + beta-D-Glucose (R13051, EC 3.2.1.21). Catalysed by beta-glucosidase: Pst134EA_001116, Pst134EA_001117.

Other genes on the map:
- Pst134EA_021478: hypothetical protein [K00411; EC 7.1.1.8]
- cob (EFH26_mgp02): cytochrome b [K00412]
- Pst134EA_025903: hypothetical protein [K00413]
- Pst134EA_000338: hypothetical protein [K00415]
- Pst134EA_032312: uncharacterized protein [K00415]
- Pst134EA_002412: hypothetical protein [K00416]
- Pst134EA_013012: hypothetical protein [K00417]
- Pst134EA_028144: hypothetical protein [K00418]
- Pst134EA_030217: hypothetical protein [K00419]
- Pst134EA_000419: hypothetical protein [K00507; EC 1.14.19.1]
- Pst134EA_009247: hypothetical protein [K00507; EC 1.14.19.1]
- Pst134EA_024384: hypothetical protein [K00507; EC 1.14.19.1]
- Pst134EA_005122: hypothetical protein [K01535; EC 7.1.2.1]
- Pst134EA_013274: hypothetical protein [K01535; EC 7.1.2.1]
- Pst134EA_013422: hypothetical protein [K01535; EC 7.1.2.1]
- Pst134EA_015091: hypothetical protein [K01535; EC 7.1.2.1]
- Pst134EA_015139: hypothetical protein [K01535; EC 7.1.2.1]
- Pst134EA_015862: hypothetical protein [K01535; EC 7.1.2.1]
- Pst134EA_021083: hypothetical protein [K01535; EC 7.1.2.1]
- Pst134EA_021300: hypothetical protein [K01535; EC 7.1.2.1]
- Pst134EA_023076: hypothetical protein [K01535; EC 7.1.2.1]
- Pst134EA_027933: hypothetical protein [K01535; EC 7.1.2.1]
- Pst134EA_032860: uncharacterized protein [K01535; EC 7.1.2.1]
- Pst134EA_033017: uncharacterized protein [K01535; EC 7.1.2.1]
- Pst134EA_001088: hypothetical protein [K01549]
- atp8 (EFH26_mgp07): ATP synthase F0 subunit 8 [K02125]
- atp6 (EFH26_mgp06): ATP synthase subunit 6 [K02126]
- Pst134EA_004684: hypothetical protein [K02127]
- Pst134EA_032158: uncharacterized protein [K02127]
- atp9 (EFH26_mgp10): ATP synthase subunit 9 [K02128]
- Pst134EA_005382: hypothetical protein [K02132]
- Pst134EA_017303: hypothetical protein [K02133; EC 7.1.2.2]
- Pst134EA_022673: hypothetical protein [K02134]
- Pst134EA_028933: hypothetical protein [K02135]
- Pst134EA_002431: hypothetical protein [K02136]
- Pst134EA_022756: hypothetical protein [K02137]
- Pst134EA_026999: hypothetical protein [K02138]
- Pst134EA_015304: hypothetical protein [K02139]
- Pst134EA_011861: hypothetical protein [K02140]
- Pst134EA_017833: hypothetical protein [K02141]
- Pst134EA_031720: uncharacterized protein [K02141]
- Pst134EA_022965: hypothetical protein [K02142]
- Pst134EA_022972: hypothetical protein [K02142]
- Pst134EA_013641: hypothetical protein [K02143]
- Pst134EA_022853: hypothetical protein [K02144]
- Pst134EA_030170: hypothetical protein [K02145; EC 7.1.2.2]
- Pst134EA_031627: uncharacterized protein [K02145; EC 7.1.2.2]
- Pst134EA_003298: hypothetical protein [K02146]
- Pst134EA_020776: hypothetical protein [K02147]
- Pst134EA_008957: hypothetical protein [K02148]
- Pst134EA_026706: hypothetical protein [K02149]
- Pst134EA_026710: hypothetical protein [K02149]
- Pst134EA_024496: hypothetical protein [K02150]
- Pst134EA_009821: hypothetical protein [K02151]
- Pst134EA_024576: hypothetical protein [K02152]
- Pst134EA_024581: hypothetical protein [K02152]
- Pst134EA_024584: hypothetical protein [K02152]
- Pst134EA_021002: hypothetical protein [K02153]
- Pst134EA_013439: hypothetical protein [K02154]
- Pst134EA_002993: hypothetical protein [K02155]
- Pst134EA_009915: hypothetical protein [K02155]
- Pst134EA_015412: hypothetical protein [K02258]
- Pst134EA_007036: hypothetical protein [K02260]
- cox2 (EFH26_mgp05): cytochrome c oxidase subunit 2 [K02261]
- cox3 (EFH26_mgp04): cytochrome c oxidase subunit 3 [K02262]
- Pst134EA_028968: hypothetical protein [K02263]
- Pst134EA_015818: hypothetical protein [K02264]
- Pst134EA_015824: hypothetical protein [K02264]
- Pst134EA_025973: hypothetical protein [K02265]
- Pst134EA_025998: hypothetical protein [K02265]
- Pst134EA_000767: hypothetical protein [K02266]
- Pst134EA_003226: hypothetical protein [K02267]
- Pst134EA_015835: hypothetical protein [K02267]
- Pst134EA_005549: hypothetical protein [K02269]
- Pst134EA_011184: hypothetical protein [K02272]
- Pst134EA_003419: hypothetical protein [K03372; EC 2.3.1.-]
- Pst134EA_003490: hypothetical protein [K03372; EC 2.3.1.-]
- Pst134EA_003499: hypothetical protein [K03372; EC 2.3.1.-]
- Pst134EA_032603: uncharacterized protein [K03372; EC 2.3.1.-]
- Pst134EA_000720: hypothetical protein [K03661]
- Pst134EA_027963: hypothetical protein [K03885; EC 1.6.5.9]
- Pst134EA_028963: hypothetical protein [K03885; EC 1.6.5.9]
- Pst134EA_009576: hypothetical protein [K03937]
- Pst134EA_022931: hypothetical protein [K03938]
- Pst134EA_007553: hypothetical protein [K03939]
- Pst134EA_030256: hypothetical protein [K03946]
- Pst134EA_020916: hypothetical protein [K03948]
- Pst134EA_029405: hypothetical protein [K03948]
- Pst134EA_007759: hypothetical protein [K03949]
- Pst134EA_007760: hypothetical protein [K03949]
- Pst134EA_017168: hypothetical protein [K03950]
- Pst134EA_009140: hypothetical protein [K03952]
- Pst134EA_003213: hypothetical protein [K03953]
- Pst134EA_007670: hypothetical protein [K03955]
- Pst134EA_011422: hypothetical protein [K03959]
- Pst134EA_027968: hypothetical protein [K03963]
- Pst134EA_027994: hypothetical protein [K03964]
- Pst134EA_026667: hypothetical protein [K03965]
- Pst134EA_017851: hypothetical protein [K05289]
- Pst134EA_031767: uncharacterized protein [K05289]
- Pst134EA_005210: hypothetical protein [K05290]
- Pst134EA_025737: hypothetical protein [K05291]
- Pst134EA_015145: hypothetical protein [K05292]
- Pst134EA_011975: hypothetical protein [K05293]
- Pst134EA_031430: uncharacterized protein [K05293]
- Pst134EA_001028: hypothetical protein [K10256; EC 1.14.19.6, 1.14.19.22]
- Pst134EA_001035: hypothetical protein [K10256; EC 1.14.19.6, 1.14.19.22]
- Pst134EA_001054: hypothetical protein [K10256; EC 1.14.19.6, 1.14.19.22]
- Pst134EA_004855: hypothetical protein [K10256; EC 1.14.19.6, 1.14.19.22]
- Pst134EA_004856: hypothetical protein [K10256; EC 1.14.19.6, 1.14.19.22]
- Pst134EA_019064: hypothetical protein [K11352]
- Pst134EA_032256: uncharacterized protein [K11352]
- Pst134EA_032358: uncharacterized protein [K11352]
- Pst134EA_005511: hypothetical protein [K11353]
- Pst134EA_005517: hypothetical protein [K11353]
- Pst134EA_013164: hypothetical protein [K19029; EC 2.7.1.105, 3.1.3.46]
- Pst134EA_020805: hypothetical protein [K19030; EC 2.7.1.105, 3.1.3.46]
- Pst134EA_005153: hypothetical protein [K25162]
- Pst134EA_029500: hypothetical protein [K27881]

Modules complete in this genome:
- Valine/isoleucine biosynthesis, pyruvate => valine / 2-oxobutanoate => isoleucine (M00019)
- Shikimate pathway, phosphoenolpyruvate + erythrose-4P => chorismate (M00022)
- Tryptophan biosynthesis, chorismate => tryptophan (M00023)
- GABA (gamma-Aminobutyrate) shunt (M00027)
- C10-C20 isoprenoid biosynthesis, non-plant eukaryotes (M00367)
- Histidine biosynthesis, PRPP => histidine (M00026)
- Ornithine biosynthesis, glutamate => ornithine (M00028)
- De novo purine biosynthesis, PRPP + glutamine => IMP (M00048)
- Adenine ribonucleotide biosynthesis, IMP => ADP,ATP (M00049)
- Guanine ribonucleotide biosynthesis, IMP => GDP,GTP (M00050)
- De novo pyrimidine biosynthesis, glutamine (+ PRPP) => UMP (M00051)
- Pyrimidine ribonucleotide biosynthesis, UMP => UDP/UTP,CDP/CTP (M00052)
- Polyamine biosynthesis, arginine => ornithine => putrescine (M00134)
- Deoxyribonucleotide biosynthesis, ADP/GDP/CDP/UDP => dATP/dGTP/dCTP/dUTP (M00053)
- Leucine degradation, leucine => acetoacetate + acetyl-CoA (M00036)
- beta-Oxidation, acyl-CoA synthesis (M00086)
- C1-unit interconversion, eukaryotes (M00141)
- NADH:ubiquinone oxidoreductase, mitochondria (M00142)
- N-glycan precursor biosynthesis (M00055)
- Cysteine biosynthesis, homocysteine + serine => cysteine (M00338)
- NADH dehydrogenase (ubiquinone) Fe-S protein/flavoprotein complex, mitochondria (M00143)
- Succinate dehydrogenase (ubiquinone) (M00148)
- Citrate cycle, first carbon oxidation, oxaloacetate => 2-oxoglutarate (M00010)
- Citrate cycle, second carbon oxidation, 2-oxoglutarate => oxaloacetate (M00011)
- Glycolysis, core module involving three-carbon compounds (M00002)
- PRPP biosynthesis, ribose-5P => PRPP (M00005)
- Lysine biosynthesis, 2-oxoglutarate => 2-oxoadipate (M00433)
- Pentose phosphate pathway, oxidative phase, glucose-6P => ribulose-5P (M00006)
- Glycolysis (Embden-Meyerhof pathway), glucose => pyruvate (M00001)
- Citrate cycle (TCA cycle, Krebs cycle) (M00009)
- Malonate semialdehyde pathway, propanoyl-CoA => acetyl-CoA (M00013)
- Proline biosynthesis, glutamate => proline (M00015)
- Threonine biosynthesis, aspartate => homoserine => threonine (M00018)
- Coenzyme A biosynthesis, pantothenate => CoA (M00120)
- Biotin biosynthesis, pimeloyl-ACP/CoA => biotin (M00123)
- Lycopene biosynthesis, geranylgeranyl-PP => lycopene (M00097)
- Acylglycerol degradation (M00098)
- Sphingosine degradation (M00100)
- Cytochrome bc1 complex respiratory unit (M00151)
- UDP-Glc biosynthesis, Glc => UDP-Glc (M00549)
- Glycine cleavage system (M00621)
- Galactose degradation, Leloir pathway, galactose => alpha-D-glucose-1P (M00632)
- UDP-Gal biosynthesis, Gal => UDP-Gal (M00554)
- N-glycan precursor trimming (M00073)
- Isoleucine biosynthesis, threonine => 2-oxobutanoate => isoleucine (M00570)
- F-type ATPase, eukaryotes (M00158)
- Leucine biosynthesis, 2-oxoisovalerate => 2-oxoisocaproate (M00432)
- Fatty acid biosynthesis, initiation (M00082)
- Fatty acid biosynthesis, elongation (M00083)
- Pyruvate oxidation, pyruvate => acetyl-CoA (M00307)
- Fatty acid elongation in mitochondria (M00085)
- beta-Oxidation (M00087)
- Phosphatidylcholine (PC) biosynthesis, PE => PC (M00091)
- Phosphatidylethanolamine (PE) biosynthesis, PA => PS => PE (M00093)
- Ceramide biosynthesis (M00094)
- Arginine biosynthesis, ornithine => arginine (M00844)
- Glycogen biosynthesis, glucose-1P => glycogen/starch (M00854)
- Lipoic acid biosynthesis, eukaryotes, octanoyl-ACP => dihydrolipoyl-H (M00882)
- UDP-GlcNAc biosynthesis, eukaryotes, Fru-6P => UDP-GlcNAc (M00892)
- Proline degradation, proline => glutamate (M00970)
- Proline metabolism (M00972)
- NAD biosynthesis, tryptophan => quinolinate => NAD (M00912)
- Pyridoxal phosphate biosynthesis, R5P + glyceraldehyde-3P + glutamine => pyridoxal-P (M00916)
- Thiamine biosynthesis, pyridoxal-5P => TMP/thiamine/TPP (M00898)
- GDP-L-Fuc biosynthesis, GDP-Man => GDP-L-Fuc (M01016)
- UDP-Galf biosynthesis, UDP-Glc => UDP-Galf (M01004)
- GDP-Man biosynthesis, Man => GDP-Man (M01015)
- GDP-Man biosynthesis, Fru-6P => GDP-Man (M01000)
